# Vancomycin resistance - Rhodopseudomonas palustris CGA009
KEGG pathway rpa01502
Organism: Rhodopseudomonas palustris CGA009 (Prokaryotes > Bacteria > Alphaproteobacteria > Rhodopseudomonas)
Genes are placed on KEGG's reference pathway by orthology. The organism may not use every step.
Class: Human Diseases > Drug resistance: antimicrobial

Genes:
- TX73_018270: D-alanine--D-alanine ligase [K01921; EC 6.3.2.4]
- alr (TX73_015960): alanine racemase [K01775; EC 5.1.1.1]
- TX73_018315: UDP-N-acetylmuramoylalanyl-D-glutamyl-2,6-diaminopimelate--D-alanyl-D-alanine ligase [K01929; EC 6.3.2.10]
- mraY (TX73_018310): phospho-N-acetylmuramoyl-pentapeptide-transferase [K01000; EC 2.7.8.13]
- murG (TX73_018295): undecaprenyldiphospho-muramoylpentapeptide beta-N-acetylglucosaminyltransferase [K02563; EC 2.4.1.227]
